One carbon pool by folate in Latilactobacillus sakei
Subsystem of Lactobacillus sakei strain RI-500 (Tjmoutinho/Lactobacillus), a genome-scale metabolic model of Latilactobacillus sakei. It holds 10 reactions and 7 genes.
The model file names no subsystems; reactions are grouped by the subsystem or pathway that their identifiers have in BiGG, VMH, KEGG or MetaCyc, so a group may be only a fragment of its pathway.

- NADP + 5-10-Methylenetetrahydrofolate <=> NADPH + 5-10-Methenyltetrahydrofolate in the cytosol. 5,10-methylenetetrahydrofolate:NADP+ oxidoreductase (EC 1.5.1.5), encoded by 1599__SBML_DOTBSBML_DOT__peg_._1176 and 1599__SBML_DOTBSBML_DOT__peg_._1176.
- H2O + 5-10-Methenyltetrahydrofolate <=> H+ + 10-Formyltetrahydrofolate in the cytosol. 5,10-Methenyltetrahydrofolate 5-hydrolase(decyclizing) (EC 3.5.4.9), encoded by 1599__SBML_DOTBSBML_DOT__peg_._826 or (1599__SBML_DOTBSBML_DOT__peg_._1176 and 1599__SBML_DOTBSBML_DOT__peg_._1176).
- ATP + Formate + Tetrahydrofolate <=> ADP + Phosphate + 10-Formyltetrahydrofolate in the cytosol. Formate:tetrahydrofolate ligase (ADP-forming) (EC 6.3.4.3), encoded by 1599__SBML_DOTBSBML_DOT__peg_._826.
- 2 H+ + Tetrahydrofolate + N-Formyl-GAR <=> H2O + 5-10-Methenyltetrahydrofolate + GAR in the cytosol. rxn03005 (EC 2.1.2.2), encoded by 1599__SBML_DOTBSBML_DOT__peg_._1163.
- H2O + 5-10-Methenyltetrahydrofolate <=> H+ + 5-Formyltetrahydrofolate in the cytosol. S-Aminomethyldihydrolipoylprotein:(6S)-tetrahydrofolate aminomethyltransferase (ammonia-forming) (EC 2.1.2.10), encoded by 1599__SBML_DOTBSBML_DOT__peg_._1163.
- L-Glutamate + 5-Formyltetrahydrofolate <=> H+ + Tetrahydrofolate + N-Formyl-L-glutamate in the cytosol. 5-Formyltetrahydrofolate:L-glutamate N-formiminotransferase (EC 2.1.2.5), encoded by 1599__SBML_DOTBSBML_DOT__peg_._1189.
- NADP + Tetrahydrofolate <=> NADPH + H+ + Dihydrofolate in the cytosol. 5,6,7,8-Tetrahydrofolate:NADP+ oxidoreductase (EC 1.5.1.3), encoded by 1599__SBML_DOTBSBML_DOT__peg_._764 or 1599__SBML_DOTBSBML_DOT__peg_._954.
- NADP + Dihydrofolate <=> NADPH + H+ + Folate in the cytosol. Dihydrofolate:NADP+ oxidoreductase (EC 1.5.1.3), encoded by 1599__SBML_DOTBSBML_DOT__peg_._764 or 1599__SBML_DOTBSBML_DOT__peg_._954.
- ATP + 5-Formyltetrahydrofolate => ADP + Phosphate + 5-10-Methenyltetrahydrofolate in the cytosol. 5-Formyltetrahydrofolate cyclo-ligase (ADP-forming) (EC 6.3.3.2), encoded by 1599__SBML_DOTBSBML_DOT__peg_._1708.
- NADPH + H+ + 5-10-Methylenetetrahydrofolate => NADP + 5-Methyltetrahydrofolate in the cytosol. 5-methyltetrahydrofolate:NADP+ oxidoreductase (EC 1.5.1.20), no gene assigned.